AGORA2 Enterococcus faecium E1630: Vitamin B6 metabolism
Organism: Enterococcus faecium E1630
4 reactions and 5 genes.

reaction | equation | compartment | EC | gene rule | PMID
E4PD: Erythrose 4-phosphate dehydrogenase | D-Erythrose 4-phosphate + Water + Nicotinamide adenine dinucleotide <=> 4-Phospho-D-erythronate + 2 proton + Nicotinamide adenine dinucleotide - reduced | cytosol | 1.2.1.72 | 1138909.3.1046.peg or 1138909.3.462.peg | -
PERD: Erythronate 4-phosphate (4per) dehydrogenase | 4-Phospho-D-erythronate + Nicotinamide adenine dinucleotide <=> proton + Nicotinamide adenine dinucleotide - reduced + 2-Oxo-3-hydroxy-4-phosphobutanoate | cytosol | 1.1.1.290 | 1138909.3.1959_4.peg or 1138909.3.2205_4.peg | -
PLPS: Pyridoxine biosynthesis glutamine amidotransferase | Glyceraldehyde 3-phosphate + L-glutamine + D-ribulose 5-phosphate(2-) => L-glutamate + 3 Water + proton + hydrogenphosphate + Pyridoxal 5-phosphate | cytosol | 2.4.2.- | - | -
PYDXK: Pyridoxal Kinase | ATP + Pyridoxal => ADP + proton + Pyridoxal 5-phosphate | cytosol | 2.7.1.35 | 1138909.3.924_12.peg | -